TCA cycle VIII (Chlamydia) in an organism or community that the file does not name
Subsystem of MGYG000311580.gff (ParkinsonLab/ChickenGIT_modeling), a genome-scale metabolic model of an organism or community that the file does not name. It holds 7 reactions and 2 genes.

1. L-Aspartate:2-oxoglutarate aminotransferase, EC 2.6.1.1
   2-Oxoglutarate + L-Aspartate <=> L-Glutamate + Oxaloacetate  (cytosol)
   Genes: MGYG000311580_12_3921_2740 or MGYG000311580_16_15834_14677

2. L-Phenylalanine:2-oxoglutarate aminotransferase, EC 2.6.1.1, 2.6.1.57, 2.6.1.27
   2-Oxoglutarate + L-Phenylalanine <=> L-Glutamate + Phenylpyruvate  (cytosol)
   Genes: MGYG000311580_12_3921_2740 or MGYG000311580_16_15834_14677

3. L-Tyrosine:2-oxoglutarate aminotransferase, EC 2.6.1.1
   2-Oxoglutarate + L-Tyrosine <=> L-Glutamate + p-hydroxyphenylpyruvate  (cytosol)
   Genes: MGYG000311580_12_3921_2740 or MGYG000311580_16_15834_14677

4. L-Cysteine:2-oxoglutarate aminotransferase, EC 2.6.1.1
   2-Oxoglutarate + L-Cysteine <=> L-Glutamate + Mercaptopyruvate  (cytosol)
   Genes: MGYG000311580_12_3921_2740 or MGYG000311580_16_15834_14677

5. L-Cysteate:2-oxoglutarate aminotransferase, EC 2.6.1.1
   2-Oxoglutarate + L-Cysteate <=> L-Glutamate + 3-Sulfopyruvate  (cytosol)
   Genes: MGYG000311580_12_3921_2740 or MGYG000311580_16_15834_14677

6. 3-Sulfino-L-alanine:2-oxoglutarate aminotransferase, EC 2.6.1.1
   2-Oxoglutarate + 3-Sulfinoalanine <=> L-Glutamate + 3-Sulfinopyruvate  (cytosol)
   Genes: MGYG000311580_12_3921_2740 or MGYG000311580_16_15834_14677

7. L-erythro-4-Hydroxyglutamate:2-oxoglutarate aminotransferase, EC 2.6.1.1
   2-Oxoglutarate + (2S,4R)-2-amino-4-hydroxypentanedioate <=> L-Glutamate + (2R)-2-hydroxy-4-oxopentanedioate  (cytosol)
   Genes: MGYG000311580_12_3921_2740 or MGYG000311580_16_15834_14677